BO (cumbof/muODE): lipid IVA biosynthesis (2,3-diamino-2,3-dideoxy-D-glucopyranose-containing)
Organism: an organism or community that the file does not name
5 reactions and 5 genes.

1. UDP-3-O-[(3R)-3-hydroxymyristoyl]-N-acetylglucosamine amidohydrolase, EC 3.5.1.108
   H2O + UDP-3-O-(beta-hydroxymyristoyl)-N-acetylglucosamine <=> Acetate + UDP-3-O-(beta-hydroxymyristoyl)-D-glucosamine  (cytosol)
   Genes: CP012938_1_4413

2. (3R)-3-hydroxymyristoyl-[acyl-carrier protein]:UDP-3-O-[(3R)-3-hydroxymyristoyl]-alpha-D-glucosamine N-acetyltransferase, EC 2.3.1.191
   UDP-3-O-(beta-hydroxymyristoyl)-D-glucosamine + HMA => H+ + UDP-2,3-bis(3-hydroxytetradecanoyl)glucosamine + ACP  (cytosol)
   Genes: CP012938_1_4414

3. UDP-2,3-bis[(3R)-3-hydroxymyristoyl]-alpha-D-glucosamine 2,3-bis[(3R)-3-hydroxymyristoyl]-beta-D-glucosaminyl 1-phosphate phosphohydrolase, EC 3.6.1.54
   H2O + UDP-2,3-bis(3-hydroxytetradecanoyl)glucosamine => 2 H+ + UMP + Lipid X  (cytosol)
   Genes: CP012938_1_3739

4. UDP-2,3-bis(3-hydroxytetradecanoyl)glucosamine:2,3-bis-(3-hydroxytetradecanoyl)-alpha-D-glucosaminyl-1-phosphate 2,3-bis(3-hydroxytetradecanoyl)-glucosaminyltransferase, EC 2.4.1.182
   UDP-2,3-bis(3-hydroxytetradecanoyl)glucosamine + Lipid X <=> UDP + Lipid A disaccharide  (cytosol)
   Genes: CP012938_1_4214

5. ATP:2,3,2',3'-tetrakis(3-hydroxytetradecanoyl)-D-glucosaminyl-beta-D-1,6-glucosaminyl-alpha-phosphate 4-O'-phosphotransferase, EC 2.7.1.130
   ATP + Lipid A disaccharide => H+ + ADP + Lipid IV(A)  (cytosol)
   Genes: CP012938_1_2406